One subsystem of Arnold2014_fum2_Cntl_Loopless_Cyclic_D0 (HAHerrmann/FluxSamplingCol0Fum2), a genome-scale metabolic model of Arabidopsis thaliana: 3 reactions and 10 genes.

reaction | equation | compartment | EC | gene rule | PMID
cellulose synthase | H2O, water + UDP-Glucose => Uridine diphosphate + Cellulose, 1 repeat units | cytosol | 2.4.1.12 | CESA1 [AT4G32410] or CESA2 [AT4G39350] or CEV1 [AT5G05170] or CESA4 [AT5G44030] or CESA5 [AT5G09870] or CESA6 [AT5G64740] or IRX3 [AT5G17420] or IRX1 [AT4G18780] or CESA9 [AT2G21770] or CESA10 [AT2G25540] | - Closed in the default model.
cellulose synthase | UDP-Glucose + Cellulose, 1 repeat units => Cellulose, 2 repeat units + Uridine diphosphate | cytosol | 2.4.1.12 | CESA1 [AT4G32410] or CESA2 [AT4G39350] or CEV1 [AT5G05170] or CESA4 [AT5G44030] or CESA5 [AT5G09870] or CESA6 [AT5G64740] or IRX3 [AT5G17420] or IRX1 [AT4G18780] or CESA9 [AT2G21770] or CESA10 [AT2G25540] | - Closed in the default model.
cellulose synthase | UDP-Glucose + Cellulose, 2 repeat units => Uridine diphosphate + Cellulose, 3 repeat units | cytosol | 2.4.1.12 | CESA1 [AT4G32410] or CESA2 [AT4G39350] or CEV1 [AT5G05170] or CESA4 [AT5G44030] or CESA5 [AT5G09870] or CESA6 [AT5G64740] or IRX3 [AT5G17420] or IRX1 [AT4G18780] or CESA9 [AT2G21770] or CESA10 [AT2G25540] | - Closed in the default model.

Subsystem: cellulose synthesis